A KEGG organism pathway
Organism: Streptomyces coelicolor (Prokaryotes > Bacteria > Actinomycetota > Streptomyces)
The steps and any description are KEGG's general ones. This genome's genes are matched to them by orthology.

## Reaction sequence 1
(1) Nitrate => Nitrite. Nitrite + Acceptor + H2O <=> Nitrate + Reduced acceptor (R00798, EC 1.7.99.-). Catalysed by assimilatory nitrate reductase electron transfer subunit: SC7A8.25 (SCO2486); nitrate reductase / nitrite oxidoreductase, alpha subunit: narG2 (SCO0216), narG3 (SCO4947), narG (SCO6535); nitrate reductase / nitrite oxidoreductase, beta subunit: narH2 (SCO0217), narH3 (SCO4948), narH (SCO6534); assimilatory nitrate reductase catalytic subunit: SC7A8.12 (SCO2473); nitrate reductase gamma subunit: narI2 (SCO0219), narI3 (SCO4950), narI (SCO6532). Alternatively: Nitrate + Hydroquinone <=> Nitrite + Quinone + H2O (R09497, EC 1.7.5.1). Catalysed by nitrate reductase / nitrite oxidoreductase, alpha subunit: narG2, narG3, narG; nitrate reductase / nitrite oxidoreductase, beta subunit: narH2, narH3, narH; nitrate reductase gamma subunit: narI2, narI3, narI.
(2) Nitrite => Ammonia. Ammonia + 3 NAD+ + 2 H2O <=> Nitrite + 3 NADH + 3 H+ (R00787, EC 1.7.1.15). Catalysed by nitrite reductase (NADH) large subunit: SC7A8.26 (SCO2487); nitrite reductase (NADH) small subunit: SC7A8.27 (SCO2488).

This pathway is Nitrogen cycle - Streptomyces coelicolor.
KEGG pathway sco01310
Class: Pathway map

This map is essentially the same as map00910 Nitrogen metabolism, but an emphasis here is how chemical compounds are transformed as a biogeochemical cycle and how different microorganisms are involved in specific transformation processes represented by KEGG module M numbers. They include: nitrogen fixation of converting atmospheric nitrogen to ammonia by diazotrophs, such as Rhizobium and Klebsiella, nitrification or oxidation of ammonia to nitrite and nitrate by denitrifying bacteria, such as Nitrosospira, denitrification or reduction of nitrate ultimately to molecular nitrogen by denitrifying bacteria, such as Pseudomonas, dissimilatory nitrate reduction from nitrate to ammonia by many bacteria including Enterobacteria, and annamox or anaerobic ammonium oxidation for conversion of nitrite and ammonium ion directly to molecular nitrogen by certain Planctomycetota. In the nitrogen cycle, eukaryotes are involved only in the energy-consuming assimilatory nitrate reduction. More details of organism groups responsible for each transformation step can be viewed from Taxonomy mapping.

## Modules complete in this genome
  Dissimilatory nitrate reduction, nitrate => ammonia (M00530)
